Pathway: RNA polymerase - Lacticaseibacillus paracasei subsp. paracasei 8700:2
KEGG pathway lpi03020
Organism: Lacticaseibacillus paracasei subsp. paracasei 8700:2 (Prokaryotes > Bacteria > Bacilli > Lacticaseibacillus)
The steps and any description are KEGG's general ones. This genome's genes are matched to them by orthology.
Class: Genetic Information Processing > Transcription

Genes
- LBPG_02425: DNA-directed RNA polymerase subunit beta [K03043; EC 2.7.7.6]
- LBPG_02424: DNA-directed RNA polymerase subunit beta [K03046; EC 2.7.7.6]
- LBPG_02388: DNA-directed RNA polymerase subunit alpha [K03040; EC 2.7.7.6]
- LBPG_00904: DNA-directed RNA polymerase subunit omega [K03060; EC 2.7.7.6]
- LBPG_01135: DNA-directed RNA polymerase subunit delta [K03048]
